One subsystem of Vculicisfloridensis (maureencarey/paradigm), a genome-scale metabolic model of an organism or community that the file does not name: 3 reactions and 3 genes.
The model file names no subsystems; reactions are grouped by the subsystem or pathway that their identifiers have in BiGG, VMH, KEGG or MetaCyc, so a group may be only a fragment of its pathway.

1. Serine C palmitoyltransferase, EC 2.3.1.50
   H+ + Palmitoyl-CoA (n-C16:0CoA) + L-Serine → 3 Dehydrosphinganine + CO2 + Coenzyme A  (cytosol)
   Genes: VCUG_00169-t26_1-p1 and VCUG_02059-t26_1-p1

2. Ceramide 3 synthase  24C
   Ceramide 2 Phytosphingosinen C240 + H+ + Nicotinamide adenine dinucleotide phosphate - reduced + O2 → Ceramide 3 Phytosphingosinen C240OH + H2O + Nicotinamide adenine dinucleotide phosphate  (cytosol)
   Genes: VCUG_02574-t26_1-p1

3. Ceramide 3 synthase  26C
   Ceramide 2 Phytosphingosinen C260 + H+ + Nicotinamide adenine dinucleotide phosphate - reduced + O2 → Ceramide 3 Phytosphingosinen C260OH + H2O + Nicotinamide adenine dinucleotide phosphate  (cytosol)
   Genes: VCUG_02574-t26_1-p1

Subsystem: Sphingolipid metabolism